One subsystem of E_coli_KTE31_388739.3_gf_NN (MGXlab/DNNGIOR), a genome-scale metabolic model of an organism or community that the file does not name: 8 reactions.
The model file names no subsystems; reactions are grouped by the subsystem or pathway that their identifiers have in BiGG, VMH, KEGG or MetaCyc, so a group may be only a fragment of its pathway.

reaction | equation | compartment | EC | gene rule | PMID
Bactoprenyldiphospho-N-acetylmuramoyl-(N-acetyl-D-glucosaminyl)- | Bactoprenyl diphosphate → Undecaprenyl-diphospho-N-acetylmuramoyl--N-acetylglucosamine-L-ala-D-glu-meso-2-6-diaminopimeloyl-D-ala-D-ala | cytosol | 2.4.1.129 | - | -
UDP-N-acetylglucosamine-N-acetylmuramyl-(pentapeptide)pyrophosphoryl-undecaprenol N-acetylglucosamine transferase | Undecaprenyl-diphospho-N-acetylmuramoyl-L-alanyl-D-glutamyl-meso-2-6-diaminopimeloyl-D-alanyl-D-alanine + UDP-N-acetylglucosamine ⇌ UDP + Undecaprenyl-diphospho-N-acetylmuramoyl--N-acetylglucosamine-L-ala-D-glu-meso-2-6-diaminopimeloyl-D-ala-D-ala | cytosol | 2.4.1.227 | - | -
UDP-N-acetylmuramoyl-L-alanyl-D-glutamyl-L-lysine:alanyl-D-alanine | Ala-Ala + UDP-N-acetylmuramoyl-L-alanyl-gamma-D-glutamyl-L-lysine + ATP → ADP + Phosphate + H+ + UDPMurAc(oyl-L-Ala-D-gamma-Glu-L-Lys-D-Ala-D-Ala) | cytosol | 6.3.2.10 | - | -
UDPMurAc(oyl-L-Ala-D-gamma-Glu-L-Lys-D-Ala-D-Ala):undecaprenyl- | Undecaprenylphosphate + UDPMurAc(oyl-L-Ala-D-gamma-Glu-L-Lys-D-Ala-D-Ala) ⇌ MurAc(oyl-L-Ala-D-gamma-Glu-L-Lys-D-Ala-D-Ala)-diphospho- undecaprenol + UMP | cytosol | 2.7.8.13 | - | -
UDPMurAc(oyl-L-Ala-D-gamma-Glu-L-Lys-D-Ala-D-Ala):undecaprenyl- | UDP-N-acetylmuramoyl-L-alanyl-D-glutamyl-6-carboxy-L-lysyl-D-alanyl- D-alanine + Undecaprenylphosphate ⇌ UMP + Undecaprenyl-diphospho-N-acetylmuramoyl-L-alanyl-D-glutamyl-meso-2-6-diaminopimeloyl-D-alanyl-D-alanine | cytosol | 2.7.8.13 | - | -
UDP-N-acetylglucosamine-N-acetylmuramyl-(pentapeptide)pyrophosphoryl-undecaprenol N-acetylglucosamine transferase | UDP-N-acetylglucosamine + MurAc(oyl-L-Ala-D-gamma-Glu-L-Lys-D-Ala-D-Ala)-diphospho- undecaprenol ⇌ UDP + Undecaprenyl-diphospho-N-acetylmuramoyl-(N-acetylglucosamine)-L-alanyl-gamma-D-glutamyl-L-lysyl-D-alanyl-D-alanine | cytosol | 2.4.1.227 | - | -
Undecaprenyl-diphospho-N-acetylmuramoyl-(N-acetylglucosamine)- | Undecaprenyl-diphospho-N-acetylmuramoyl-(N-acetylglucosamine)-L-alanyl-gamma-D-glutamyl-L-lysyl-D-alanyl-D-alanine + ATP + NH3 → Undecaprenyl-diphospho-N-acetylmuramoyl-(N-acetylglucosamine)-L-alanyl-D-isoglutaminyl-L-lysyl-D-alanyl-D-alanine + ADP + Phosphate + H+ | cytosol | 6.3.5.- | - | -
Undecaprenyl-diphosphate phosphohydrolase | H2O + Bactoprenyl diphosphate → Phosphate + 2 H+ + Undecaprenylphosphate | cytosol | 3.6.1.27 | - | -

Subsystem: Peptidoglycan biosynthesis